AGORA2 Ureaplasma parvum serovar 6 str ATCC 27818: Pyrimidine catabolism
Organism: Ureaplasma parvum serovar 6 str ATCC 27818
7 reactions and 6 genes.

1. dCTP aminohydrolase (dUMP-forming)
   dCTP + 2 H2O -> dUMP + Ammonium + Diphosphate  (cytosol)
   Genes: UPA6_RS00955 or WP_006688691.1

2. Deoxycytidine Deaminase, EC 3.5.4.5
   Deoxycytidine + H2O + H+ -> Deoxyuridine + Ammonium  (cytosol)
   Genes: (UPA6_RS00955 or WP_006688691.1) or UPA6_RS02110

3. Thymidine Phosphorylase, EC 2.4.2.2, 2.4.2.4
   phosphate + Thymidine <-> 2-Deoxy-D-ribose 1-phosphate + Thymine  (cytosol)
   Genes: WP_006688763.1

4. P1,P4-Bis(5-nucleosyl)-tetraphosphate nucleotidohydrolase, EC 3.6.1.17
   H2O + P1,P4-Bis(5-uridyl) tetraphosphate; UppppU <-> 2 H+ + UMP + UTP  (cytosol)
   Genes: UPA6_RS02490

5. Cytidine Deaminase, EC 3.5.4.5
   Cytidine + H2O + H+ -> Ammonium + Uridine  (cytosol)
   Genes: (WP_006688691.1 or UPA6_RS00955) or UPA6_RS02110

6. Pyrimidine-Nucleoside Phosphorylase (Uracil), EC 2.4.2.2, 2.4.2.3
   phosphate + Uridine <-> alpha-D-Ribose 1-phosphate + uracil  (cytosol)
   Genes: UPA6_RS01945

7. pyrimidine nucleoside phosphorylase cytosine, EC 2.4.2.2
   cytosine + alpha-D-Ribose 1-phosphate <-> Cytidine + phosphate  (cytosol)
   Genes: UPA6_RS01945